One subsystem of AGORA 1.03 Arthrobacter castelli DSM 16402, a genome-scale metabolic model of Arthrobacter castelli DSM 16402: 40 reactions and 42 genes.

1. (R)-2,3-Dihydroxy-3-methylpentanoate:NADP+ oxidoreductase
   (R)-2,3-Dihydroxy-3-methylpentanoate + NADP+ ⇌ (R)-3-Hydroxy-3-methyl-2-oxopentanoate + H+ + NADPH  (cytosol)
   Genes: g.207043.CDS.122 or g.207043.CDS.122

2. (S)-2-Aceto-2-hydroxybutanoate isomerase
   (S)-2-Aceto-2-hydroxybutanoate ⇌ (R)-3-Hydroxy-3-methyl-2-oxopentanoate  (cytosol)
   Genes: g.207043.CDS.122 or g.207043.CDS.122

3. dihydroxy-acid dehydratase (2,3-dihydroxy-3-methylbutanoate), EC 4.2.1.9
   (R)-2,3-Dihydroxy-3-methylbutanoate → 3-methyl-2-oxobutanoate + H2O  (cytosol)
   Genes: g.207043.CDS.201

4. Branched-chain alpha-keto acid dehydrogenase, E1 component, beta subunit (EC 1.2.4.4)
   3-methyl-2-oxobutanoate + H+ + Thiamine diphosphate → 2-Methyl-1-hydroxypropyl-TPP + CO2  (cytosol)
   Genes: (g.207043.CDS.484 or g.207043.CDS.243) and g.207043.CDS.617

5. LPAMMPT
   2-Methyl-1-hydroxypropyl-TPP + lipoamide ⇌ S-(2-Methylpropanoyl)-dihydrolipoamide + Thiamine diphosphate  (cytosol)
   Genes: g.207043.CDS.617 and (g.207043.CDS.484 or g.207043.CDS.243)

6. 2-methylpropanoyl-coa[c]:enzyme N6-(dihydrolipoyl)lysine
   dihydrolipoamide + isobutyryl-CoA(4-) ⇌ S-(2-Methylpropanoyl)-dihydrolipoamide + CoA  (cytosol)
   Genes: g.207043.CDS.512 or g.207043.CDS.254 or g.207043.CDS.2362

7. 3 methyl 2 oxopentanoate decarboxylase
   3-methyl-2-oxopentanoate + H+ + Thiamine diphosphate → 2-Methyl-1-hydroxybutyl-TPP + CO2  (cytosol)
   Genes: (g.207043.CDS.243 or g.207043.CDS.484) and g.207043.CDS.617

8. LPAMMBT2
   2-Methyl-1-hydroxybutyl-TPP + lipoamide ⇌ S-(2-Methylbutanoyl)-dihydrolipoamide + Thiamine diphosphate  (cytosol)
   Genes: g.207043.CDS.617 and (g.207043.CDS.243 or g.207043.CDS.484)

9. (S)-2-methylbutanoyl-CoA:enzyme N6-(dihydrolipoyl)lysine S-(2-methylbutanoyl)transferase
   2-methylbutanoyl-CoA(4-) + dihydrolipoamide ⇌ S-(2-Methylbutanoyl)-dihydrolipoamide + CoA  (cytosol)
   Genes: g.207043.CDS.254 or g.207043.CDS.512 or g.207043.CDS.2362

10. 3-methylbutanoyl-CoA:enzyme N6-(dihydrolipoyl)lysine
   dihydrolipoamide + Isovaleryl-CoA ⇌ S-(2-Methylbutanoyl)-dihydrolipoamide + CoA  (cytosol)
   Genes: g.207043.CDS.254 or g.207043.CDS.512 or g.207043.CDS.2362

11. 4-methyl-2-oxopentanoate decarboxylase
   4-methyl-2-oxopentanoate + H+ + Thiamine diphosphate → 3-Methyl-1-hydroxybutyl-TPP + CO2  (cytosol)
   Genes: g.207043.CDS.617 and (g.207043.CDS.484 or g.207043.CDS.243)

12. LPAMMBT
   3-Methyl-1-hydroxybutyl-TPP + lipoamide ⇌ S-(3-Methylbutanoyl)-dihydrolipoamide + Thiamine diphosphate  (cytosol)
   Genes: (g.207043.CDS.484 or g.207043.CDS.243) and g.207043.CDS.617

13. (S)-2-Aceto-2-hydroxybutanoate pyruvate-lyase (carboxylating)
   2-Oxobutanoate + Hydroxy ethyl Thiamin diphosphate ⇌ (S)-2-Aceto-2-hydroxybutanoate + Thiamine diphosphate  (cytosol)
   Genes: g.207043.CDS.106 and g.207043.CDS.235

14. pyruvatethiamin diphosphate acetaldehydetransferase
   H+ + pyruvate + Thiamine diphosphate → CO2 + Hydroxy ethyl Thiamin diphosphate  (cytosol)
   Genes: (g.207043.CDS.106 and g.207043.CDS.235) or (g.207043.CDS.523 or g.207043.CDS.2523) or ((g.207043.CDS.3400 or g.207043.CDS.1838) and (g.207043.CDS.959 or g.207043.CDS.3055 or g.207043.CDS.72))

15. 2-Acetolactate pyruvate-lyase (carboxylating), EC 2.2.1.6
   (S)-2-Acetolactate + Thiamine diphosphate ⇌ Hydroxy ethyl Thiamin diphosphate + pyruvate  (cytosol)
   Genes: g.207043.CDS.106 and g.207043.CDS.235

16. Lipoamide synthase
   S-Acetyldihydrolipoamide + Thiamine diphosphate → Hydroxy ethyl Thiamin diphosphate + lipoamide  (cytosol)
   Genes: (g.207043.CDS.2523 or g.207043.CDS.523) or ((g.207043.CDS.72 or g.207043.CDS.959 or g.207043.CDS.3055) and (g.207043.CDS.3400 or g.207043.CDS.1838))

17. 3-methyl-2-oxobutanoate synthase
   3-Carboxy-3-hydroxy-4-methylpentanoate + CoA + H+ ⇌ 3-methyl-2-oxobutanoate + Acetyl-CoA + H2O  (cytosol)
   Genes: g.207043.CDS.579

18. 2-oxoisovalerate dehydrogenase (acylating; 3-methyl-2-oxobutanoate), EC 1.2.1.25
   3-methyl-2-oxobutanoate + CoA + NAD+ → CO2 + isobutyryl-CoA(4-) + NADH  (cytosol)

19. acyl-CoA dehydrogenase (Isobutiryl-CoA), EC 1.3.99.2
   2 isobutyryl-CoA(4-) + O2 → 2 2-Methylprop-2-enoyl-CoA + 2 H2O  (cytosol)
   Genes: g.207043.CDS.1057

20. Valine Transaminase, EC 2.6.1.42, 2.6.1.6
   2-Oxoglutarate + L-valine ⇌ 3-methyl-2-oxobutanoate + L-glutamate(1-)  (cytosol)
   Genes: g.207043.CDS.52

21. Isoleucine Transaminase, EC 2.6.1.42
   2-Oxoglutarate + L-isoleucine ⇌ 3-methyl-2-oxopentanoate + L-glutamate(1-)  (cytosol)
   Genes: g.207043.CDS.52

22. 2-oxoisovalerate dehydrogenase (acylating; 3-methyl-2-oxopentanoate), EC 1.2.1, 1.2.1.25
   3-methyl-2-oxopentanoate + CoA + NAD+ → 2-methylbutanoyl-CoA(4-) + CO2 + NADH  (cytosol)

23. (S)-2-methylbutanoyl-CoA:oxygen 2,3-oxidoreductase, EC 1.3.99.2
   2 2-methylbutanoyl-CoA(4-) + O2 → 2 2-methylcrotonoyl-CoA(4-) + 2 H2O  (cytosol)
   Genes: g.207043.CDS.830 or g.207043.CDS.1057

24. Leucine Transaminase, EC 2.6.1.42, 2.6.1.6, 2.6.1.67
   2-Oxoglutarate + L-leucine ⇌ 4-methyl-2-oxopentanoate + L-glutamate(1-)  (cytosol)
   Genes: g.207043.CDS.52

25. 2-oxoisovalerate dehydrogenase (acylating; 4-methyl-2-oxopentaoate), EC 1.2.1, 1.2.1.25
   4-methyl-2-oxopentanoate + CoA + NAD+ ⇌ CO2 + Isovaleryl-CoA + NADH  (cytosol)

26. 3-Methylbutanoyl-CoA:(acceptor) 2,3-oxidoreductase
   FAD + Isovaleryl-CoA ⇌ 3-methylbut-2-enoyl-CoA(4-) + FADH2  (cytosol)
   Genes: g.207043.CDS.3613

27. Methylcrotonyl-CoA carboxylase
   3-methylbut-2-enoyl-CoA(4-) + ATP + Bicarbonate ⇌ trans-3-methylglutaconyl-CoA(5-) + ADP + H+ + phosphate  (cytosol)
   Genes: g.207043.CDS.3924 or (unknown gene and g.207043.CDS.3392)

28. Dihydroxy-acid dehydratase (2,3-dihydroxy-3-methylpentanoate), EC 4.2.1.9
   (R)-2,3-Dihydroxy-3-methylpentanoate → 3-methyl-2-oxopentanoate + H2O  (cytosol)
   Genes: g.207043.CDS.201

29. 3 hydroxyisobutyrate dehydrogenase
   3-hydroxy-2-methylpropanoate + NAD+ → 2-methyl-3-oxopropanoate + H+ + NADH  (cytosol)
   Genes: g.207043.CDS.2947 or g.207043.CDS.1665 or g.207043.CDS.2892 or g.207043.CDS.1533 or g.207043.CDS.870 or g.207043.CDS.2690

30. methylmalonate-semialdehyde dehydrogenase, EC 1.2.1.27
   2-methyl-3-oxopropanoate + CoA + NAD+ → CO2 + NADH + Propanoyl-CoA  (cytosol)
   Genes: g.207043.CDS.2196 or g.207043.CDS.1169

31. 3-isopropylmalate dehydrogenase (EC 1.1.1.85)
   3-Carboxy-2-hydroxy-4-methylpentanoate + NAD+ ⇌ 3-Carboxy-4-methyl-2-oxopentanoate + H+ + NADH  (cytosol)
   Genes: g.207043.CDS.330 or g.207043.CDS.330

32. 2-Oxo-4-methyl-3-carboxypentanoate decarboxylation, EC 1.1.1.85
   3-Carboxy-4-methyl-2-oxopentanoate + H+ → 4-methyl-2-oxopentanoate + CO2  (cytosol)
   Genes: g.207043.CDS.330

33. 3-isopropylmalate dehydratase, EC 4.2.1.33
   3-Carboxy-2-hydroxy-4-methylpentanoate ⇌ 2-Isopropylmaleate + H2O  (cytosol)
   Genes: g.207043.CDS.562 or g.207043.CDS.499 or (g.207043.CDS.499 and g.207043.CDS.562)

34. 2-isopropylmalate hydratase, EC 4.2.1.33
   2-Isopropylmaleate + H2O ⇌ 3-Carboxy-3-hydroxy-4-methylpentanoate  (cytosol)
   Genes: g.207043.CDS.562 or g.207043.CDS.499 or (g.207043.CDS.499 and g.207043.CDS.562)

35. ketol-acid reductoisomerase (2,3-dihydroxy-3-methylbutanoate), EC 1.1.1.383, 1.1.1.86
   (R)-2,3-Dihydroxy-3-methylbutanoate + NADP+ ⇌ (S)-2-Acetolactate + H+ + NADPH  (cytosol)
   Genes: g.207043.CDS.122 or g.207043.CDS.122

36. (S)-2-Acetolactate isomerase
   (S)-2-Acetolactate ⇌ 2-Oxo-3-hydroxyisovalerate  (cytosol)
   Genes: g.207043.CDS.122

37. ketol-acid reductoisomerase (2,3-dihydroxy-3-methylbutanoate)
   (R)-2,3-Dihydroxy-3-methylbutanoate + NADP+ ⇌ 2-Oxo-3-hydroxyisovalerate + H+ + NADPH  (cytosol)
   Genes: g.207043.CDS.122 or g.207043.CDS.122

38. 2-Methylacetyl-CoA thiolase, EC 2.3.1.16, 2.3.1.9
   2-methylacetoacetyl-CoA(4-) + CoA → Acetyl-CoA + Propanoyl-CoA  (cytosol)
   Genes: g.207043.CDS.628 or g.207043.CDS.3607 or g.207043.CDS.21 or g.207043.CDS.1937 or g.207043.CDS.2462

39. methylmalonate-semialdehyde dehydrogenase (malonic semialdehyde), EC 1.2.1, 1.2.1.18, 1.2.1.27
   CoA + 3-oxopropanoate + NAD+ → Acetyl-CoA + CO2 + NADH  (cytosol)
   Genes: g.207043.CDS.2196 or g.207043.CDS.1169

40. 3-oxoacid CoA-transferase (Succinyl-CoA: acetoacetate), EC 2.8.3.5
   acetoacetate + Succinyl-CoA → Acetoacetyl-CoA + Succinate  (cytosol)
   Genes: g.207043.CDS.3369 or g.207043.CDS.3438

Genes: g.207043.CDS.122, g.207043.CDS.254, g.207043.CDS.512, g.207043.CDS.2362, g.207043.CDS.484, g.207043.CDS.243, g.207043.CDS.617, g.207043.CDS.579, g.207043.CDS.106, g.207043.CDS.235, g.207043.CDS.523, g.207043.CDS.2523, g.207043.CDS.3400, g.207043.CDS.1838, g.207043.CDS.959, g.207043.CDS.3055, g.207043.CDS.72, g.207043.CDS.830, g.207043.CDS.1057, g.207043.CDS.3613, g.207043.CDS.201, g.207043.CDS.2947, g.207043.CDS.1665, g.207043.CDS.2892, g.207043.CDS.1533, g.207043.CDS.870, g.207043.CDS.2690, g.207043.CDS.52, g.207043.CDS.330, g.207043.CDS.562, g.207043.CDS.499, g.207043.CDS.628, g.207043.CDS.3607, g.207043.CDS.21, g.207043.CDS.1937, g.207043.CDS.2462, g.207043.CDS.3924, g.207043.CDS.3392, g.207043.CDS.2196, g.207043.CDS.1169, g.207043.CDS.3369, g.207043.CDS.3438

Subsystem: Valine, leucine, and isoleucine metabolism